One subsystem of Brevundimonas-naejangsanensis (paromita98/RECONSTRUCTION-OF-GENOME-SCALE-METABOLIC-MODEL), a genome-scale metabolic model of Brevundimonas naejangsanensis: 3 reactions.

reaction | equation | compartment | EC | gene rule | PMID
2-methyl-4-amino-5-hydroxymethylpyrimidine-diphosphate:4-methyl-5-(2-phosphoethyl)-thiazole 2-methyl-4-aminopyridine-5-methenyltransferase | 4-Methyl-5--2-phosphoethyl-thiazole + 4-Amino-2-methyl-5-diphosphomethylpyrimidine → PPi + Thiamine phosphate | cytosol | 2.5.1.3 | - | -
ATP:thiamin-phosphate phosphotransferase | H+ + ATP + Thiamine phosphate → TPP + ADP | cytosol | 2.7.4.16 | - | -
thiamine-phosphate diphosphorylase | H+ + 4-Amino-2-methyl-5-diphosphomethylpyrimidine + 2-(2-Carboxy-4-methylthiazol-5-yl)ethyl phosphate → PPi + CO2 + Thiamine phosphate | cytosol | 2.5.1.3 | - | -

Subsystem: thiamine diphosphate biosynthesis I (E. coli)